D-Glutamine and D-glutamate metabolism in Vibrio harveyi (strain ATCC BAA-1116 / BB120)
Subsystem of Path2Models BMID000000141415, a genome-scale metabolic model of Vibrio harveyi (strain ATCC BAA-1116 / BB120). It holds 7 reactions and 23 genes.
The model assigns no subsystems; reactions are grouped by the KEGG pathway of their KEGG reaction, so a group may be only a fragment of its pathway. Arrows are two-way because the pipeline did not curate directions.

- H2O + L-glutamine zwitterion ⇌ NH4(+) + L-glutamate in the intracellular. L-Glutamine amidohydrolase (EC 1.4.1.13, 1.4.7.1, 3.5.1.2, 3.5.1.38, 4.3.3.6, 6.3.5.4, 6.3.5.5), encoded by VIBHAR_03588 or VIBHAR_00588 or MetaCyc_GJCH_904_MONOMER or MetaCyc_GJCH_905_MONOMER or MetaCyc_GJCH_917_MONOMER or MetaCyc_GJCH_918_MONOMER or MetaCyc_GJCH_919_MONOMER or MetaCyc_GJCH_920_MONOMER or MetaCyc_GJCH_1322_MONOMER or MetaCyc_GJCH_3578_MONOMER.
- H2O + NAD(+) + L-glutamate ⇌ H(+) + NADH(2-) + NH4(+) + 2-oxoglutarate in the intracellular. L-glutamate:NAD+ oxidoreductase (deaminating) (EC 1.4.1.2, 1.4.1.3, 1.4.1.4), encoded by VIBHAR_02342 or VIBHAR_00925 or VIBHAR_00926 or VIBHAR_00927 or VIBHAR_00928 or VIBHAR_05719.
- H2O + NADP(+) + L-glutamate ⇌ H(+) + NH4(+) + 2-oxoglutarate + NADPH in the intracellular. L-Glutamate:NADP+ oxidoreductase (deaminating) (EC 1.4.1.13, 1.4.1.2, 1.4.1.3, 1.4.1.4), encoded by VIBHAR_00925 or VIBHAR_00926 or VIBHAR_00927 or VIBHAR_00928 or VIBHAR_02342 or VIBHAR_05719 or MetaCyc_GJCH_2332_MONOMER or MetaCyc_GJCH_917_MONOMER or MetaCyc_GJCH_918_MONOMER or MetaCyc_GJCH_919_MONOMER or MetaCyc_GJCH_920_MONOMER.
- NH4(+) + D-glutamate ⇌ D-glutamine + H2O in the intracellular. D-Glutamine amidohydrolase (EC 3.5.1.2, 3.5.1.35, 3.5.1.38), encoded by VIBHAR_03588.
- L-glutamate ⇌ D-glutamate in the intracellular. glutamate racemase (EC 5.1.1.3), encoded by VIBHAR_00256 or MetaCyc_GJCH_251_MONOMER.
- H(+) + ADP + phosphate + UDP-N-acetylmuramoyl-L-alanyl-D-glutamate(4-) ⇌ UDP-N-acetylmuramoyl-L-alaninate(3-) + ATP + D-glutamate in the intracellular. UDP-N-acetylmuramoyl-L-alanine:D-glutamate ligase(ADP-forming) (EC 6.3.2.9), encoded by VIBHAR_00900 or MetaCyc_GJCH_892_MONOMER.
- H(+) + UDP-N-acetylmuramoyl-L-alaninate(3-) + ADP + phosphate ⇌ ATP + L-alanine zwitterion + UDP-N-acetyl-alpha-D-muramate in the intracellular. UDP-N-acetylmuramate:L-alanine ligase (ADP-forming) (EC 6.3.2.8), encoded by VIBHAR_00903 or MetaCyc_GJCH_895_MONOMER.